Ubiquinone and other terpenoid-quinone biosynthesis in an organism or community that the file does not name
Subsystem of S61_minglc_871_04-11-2021 (andreas-wagner-uzh/community-assembly-2022), a genome-scale metabolic model of an organism or community that the file does not name. It holds 3 reactions.
The model file names no subsystems; reactions are grouped by the subsystem or pathway that their identifiers have in BiGG, VMH, KEGG or MetaCyc, so a group may be only a fragment of its pathway.

1. 4-Hydroxyphenylpyruvate:oxygen oxidoreductase
   O2 + p-hydroxyphenylpyruvate -> CO2 + Homogentisate  (cytosol)

2. 2-succinyl-5-enolpyruvyl-6-hydroxy-3-cyclohexene-1-carboxylate
   2-Oxoglutarate + ichor -> CO2 + 2sephchc  (cytosol)

3. rxn03394
   NADPH + O2 + H+ + 2-Octaprenylphenol -> H2O + NADP + 2-Octaprenyl-6-hydroxyphenol  (cytosol)